One subsystem of Ochrobactrum_A_rhizosphaerae_MAG_03_testmultiplegenomes (TheMEMOLab/SalmonMicrobialGenomeAtlas_SMGA), a genome-scale metabolic model of an organism or community that the file does not name: 14 reactions and 9 genes.

1. acetyl-CoA C-acyltransferase (butanoyl-CoA) (r), EC 2.3.1.16, 2.3.1.9
   Acetyl-CoA + Butanoyl-CoA <-> 3-Oxohexanoyl-CoA + CoA  (cytosol)
   Genes: (Ochrobactrum_A_rhizosphaerae_MAG_03__testmultiplegenomes.RAST.CDS.3336 or Ochrobactrum_A_rhizosphaerae_MAG_03__testmultiplegenomes.RAST.CDS.3030) or (Ochrobactrum_A_rhizosphaerae_MAG_03__testmultiplegenomes.RAST.CDS.3030 or Ochrobactrum_A_rhizosphaerae_MAG_03__testmultiplegenomes.RAST.CDS.2202 or Ochrobactrum_A_rhizosphaerae_MAG_03__testmultiplegenomes.RAST.CDS.2977 or Ochrobactrum_A_rhizosphaerae_MAG_03__testmultiplegenomes.RAST.CDS.3336)

2. acetyl-CoA C-acyltransferase (hexanoyl-CoA) (r), EC 2.3.1.9
   Acetyl-CoA + Hexanoyl-CoA (n-C6:0CoA) <-> 3-Oxooctanoyl-CoA + CoA  (cytosol)
   Genes: Ochrobactrum_A_rhizosphaerae_MAG_03__testmultiplegenomes.RAST.CDS.3336 or Ochrobactrum_A_rhizosphaerae_MAG_03__testmultiplegenomes.RAST.CDS.3030

3. acetyl-CoA C-acyltransferase (octanoyl-CoA) (r), EC 2.3.1.16, 2.3.1.9
   Acetyl-CoA + Octanoyl-CoA (n-C8:0CoA) <-> 3-Oxodecanoyl-CoA + CoA  (cytosol)
   Genes: (Ochrobactrum_A_rhizosphaerae_MAG_03__testmultiplegenomes.RAST.CDS.3030 or Ochrobactrum_A_rhizosphaerae_MAG_03__testmultiplegenomes.RAST.CDS.3336) or (Ochrobactrum_A_rhizosphaerae_MAG_03__testmultiplegenomes.RAST.CDS.3030 or Ochrobactrum_A_rhizosphaerae_MAG_03__testmultiplegenomes.RAST.CDS.3336)

4. acetyl-CoA C-acyltransferase (decanoyl-CoA) (r), EC 2.3.1.9
   Acetyl-CoA + Decanoyl-CoA (n-C10:0CoA) <-> 3-Oxododecanoyl-CoA + CoA  (cytosol)
   Genes: (Ochrobactrum_A_rhizosphaerae_MAG_03__testmultiplegenomes.RAST.CDS.3030 or Ochrobactrum_A_rhizosphaerae_MAG_03__testmultiplegenomes.RAST.CDS.3336) or (Ochrobactrum_A_rhizosphaerae_MAG_03__testmultiplegenomes.RAST.CDS.3336 or Ochrobactrum_A_rhizosphaerae_MAG_03__testmultiplegenomes.RAST.CDS.3030)

5. acetyl-CoA C-acyltransferase (dodecanoyl-CoA) (r), EC 2.3.1.16, 2.3.1.9
   Acetyl-CoA + Dodecanoyl-CoA (n-C12:0CoA) <-> 3-Oxotetradecanoyl-CoA + CoA  (cytosol)
   Genes: (Ochrobactrum_A_rhizosphaerae_MAG_03__testmultiplegenomes.RAST.CDS.3336 or Ochrobactrum_A_rhizosphaerae_MAG_03__testmultiplegenomes.RAST.CDS.3030) or (Ochrobactrum_A_rhizosphaerae_MAG_03__testmultiplegenomes.RAST.CDS.3336 or Ochrobactrum_A_rhizosphaerae_MAG_03__testmultiplegenomes.RAST.CDS.3030)

6. acetyl-CoA C-acyltransferase (tetradecanoyl-CoA) (r), EC 2.3.1.155, 2.3.1.16, 2.3.1.9
   Acetyl-CoA + Tetradecanoyl-CoA (n-C14:0CoA) <-> 3-oxopalmitoyl-CoA(4-) + CoA  (cytosol)
   Genes: Ochrobactrum_A_rhizosphaerae_MAG_03__testmultiplegenomes.RAST.CDS.3030 or Ochrobactrum_A_rhizosphaerae_MAG_03__testmultiplegenomes.RAST.CDS.3336

7. Acetyl Coenzyme A Carboxylase, EC 6.4.1.2
   Acetyl-CoA + ATP + Bicarbonate -> ADP + H+ + Malonyl-CoA + phosphate  (cytosol)
   Genes: Ochrobactrum_A_rhizosphaerae_MAG_03__testmultiplegenomes.RAST.CDS.2030 or Ochrobactrum_A_rhizosphaerae_MAG_03__testmultiplegenomes.RAST.CDS.3245

8. Malonyl Coenzyme A-Acp Transacylase, EC 2.3.1.-, 2.3.1.0, 2.3.1.39
   acyl carrier protein + Malonyl-CoA <-> CoA + Malonyl-[acyl-carrier protein]  (cytosol)
   Genes: Ochrobactrum_A_rhizosphaerae_MAG_03__testmultiplegenomes.RAST.CDS.3591 or Ochrobactrum_A_rhizosphaerae_MAG_03__testmultiplegenomes.RAST.CDS.3589

9. Acetyl Coenzyme A Acp Transacylase, EC 2.3.1.-, 2.3.1.179, 2.3.1.180
   acyl carrier protein + Acetyl-CoA <-> Acetyl-ACP + CoA  (cytosol)
   Genes: Ochrobactrum_A_rhizosphaerae_MAG_03__testmultiplegenomes.RAST.CDS.3591

10. fatty-acid-CoA thioesterase (dodecanoate), EC 3.1.2.2
   Dodecanoyl-CoA (n-C12:0CoA) + H2O -> CoA + laurate + H+  (cytosol)
   Genes: Ochrobactrum_A_rhizosphaerae_MAG_03__testmultiplegenomes.RAST.CDS.376

11. fatty-acid-CoA thioesterase (tetradecenoate)
   H2O + Tetradecenoyl-CoA (n-C14:1CoA) -> CoA + H+ + tetradecenoate (n-C14:1)  (cytosol)
   Genes: Ochrobactrum_A_rhizosphaerae_MAG_03__testmultiplegenomes.RAST.CDS.376

12. fatty-acid-CoA thioesterase (hexadecanoate), EC 3.1.2.2, 3.1.2.22
   H2O + Palmitoyl-CoA (n-C16:0CoA) -> CoA + H+ + Hexadecanoate (n-C16:0)  (cytosol)
   Genes: Ochrobactrum_A_rhizosphaerae_MAG_03__testmultiplegenomes.RAST.CDS.376

13. fatty-acid-CoA thioesterase (octadecanoate), EC 3.1.2.2
   H2O + Stearoyl-CoA (n-C18:0CoA) -> CoA + H+ + octadecanoate (n-C18:0)  (cytosol)
   Genes: Ochrobactrum_A_rhizosphaerae_MAG_03__testmultiplegenomes.RAST.CDS.376

14. fatty-acid-CoA thioesterase (tetradecanoate)
   H2O + Tetradecanoyl-CoA (n-C14:0CoA) -> CoA + H+ + tetradecanoate (n-C14:0)  (cytosol)
   Genes: Ochrobactrum_A_rhizosphaerae_MAG_03__testmultiplegenomes.RAST.CDS.376

Subsystem: Fatty acid oxidation